Eubacterium_rectale (ChildrenGutMicrobialGEMs): Nitrogen metabolism
Organism: an organism that the file does not name
4 reactions.

1. carbamate hydro-lyase (rxn05064), EC 3.5.1.110
   2 H+ + Carbamate <=> CO2 + NH3  (cytosol)
   Genes: unknown gene

2. reduced ferredoxin:dinitrogen oxidoreductase (ATP-hydrolysing) (rxn06874), EC 1.18.6.1
   6 H+ + 16 ADP + 16 Phosphate + 2 NH3 + 8 Oxidizedferredoxin + H2 => 16 ATP + 16 H2O + 8 Reducedferredoxin + N2  (cytosol)
   Genes: unknown gene

3. Nitrous-oxide:(acceptor) oxidoreductase (NO-forming) (rxn01806), EC 1.7.1.14
   H2O + NAD + Nitrous oxide => 2 H+ + NADH + 2 NO  (cytosol)
   Genes: unknown gene

4. Ferrocytochrome-c:oxygen oxidoreductase (rxn00567), EC 1.7.2.1
   H2O + Cytochrome c3+ + NO => 2 H+ + Cytochrome c2+ + Nitrite  (cytosol)
   Genes: unknown gene